D-xylose degradation IV in an organism or community that the file does not name
Subsystem of BC (cumbof/muODE), a genome-scale metabolic model of an organism or community that the file does not name. It holds 3 reactions and 2 genes.

- NAD + Glycolate → H+ + Glyoxalate + NADH in the cytosol. Glycolate:NAD+ oxidoreductase (EC 1.1.1.29), encoded by CP022412_2_2242.
- NAD + Glycerate ⇌ H+ + NADH + Hydroxypyruvate in the cytosol. D-Glycerate:NAD+ 2-oxidoreductase (EC 1.1.1.81), encoded by CP022412_2_2242.
- D-Xylonate → H2O + 2-Dehydro-3-deoxy-D-xylonate in the cytosol. D-Xylonate hydro-lyase (EC 4.2.1.82), encoded by CP022412_2_3584.

Genes: CP022412_2_2242, CP022412_2_3584